Methane metabolism in Schaalia georgiae DSM 6843
Subsystem of 1120942.4 (emmamglass/ProbioticsAndWomensHealth), a genome-scale metabolic model of Schaalia georgiae DSM 6843. It holds 5 reactions and 7 genes.
The model file names no subsystems; reactions are grouped by the subsystem or pathway that their identifiers have in BiGG, VMH, KEGG or MetaCyc, so a group may be only a fragment of its pathway.
Identifiers like amy:ADJ76_00810 are KEGG genes, often of other species, which seem to stand in for this genome's matching genes.

reaction | equation | compartment | EC | gene rule | PMID
Phosphofructokinase | D-fructose-6-phosphate + ATP <=> D-fructose-1,6-bisphosphate + ADP + H+ | cytosol | 2.7.1.11 | amy:ADJ76_00810 | -
Fructose-Bisphosphate Aldolase, Putative | Glycerone-phosphate + Glyceraldehyde3-phosphate <=> D-fructose-1,6-bisphosphate | cytosol | 4.1.2.13 | soo:FBF35_01935 or soo:FBF35_09140 | -
(2S)-Lactyl-2-Diphospho-5'-Guanosine:7,8-Didemethyl-8-Hydroxy-5-Deazariboflavin Lactylphosphotransferase | 7,8-didemethyl-8-hydroxy-5-deazariboflavin + lactyl-(2)-diphospho-(5')-guanosine => 10-[(2S,3S,4R)-5-{[(1S)-1-carboxylatoethyl phosphonato]oxy}-2,3,4-trihydroxypentyl]-8-hydroxy- 2,4-dioxo-2H,3H,4H,10H-pyrimido[4,5-b]quinolin-3-ide + H+ + GMP | cytosol | 2.7.8.28 | pdx:Psed_1331 | -
5,10-methylenetetrahydromethanopterin:glycine hydroxymethyltransferase | H4MPT + L-Serine <=> 5,10-Methylenetetrahydromethanopterin + H2O + Glycine | cytosol | 2.1.2.-, 2.1.2.1 | soo:FBF35_08185 or emt:CPZ25_004365 | -
Coenzyme B:coenzyme M:methanophenazine oxidoreductase | CoM-S-S-CoB + Dihydromethanophenazine <=> HTP + Methanophenazine + CoM | cytosol | 1.8.98.1 | phe:Phep_0746 | -